Glycolysis/gluconeogenesis in Enterococcus faecium 1141733
Subsystem of AGORA2 Enterococcus faecium 1141733, a genome-scale metabolic model of Enterococcus faecium 1141733, version 2.01. It holds 31 reactions and 75 genes.

reaction | equation | compartment | EC | gene rule | PMID
6-phospho-beta-glucosidase | H2O + Salicin 6-phosphate => 2-(Hydroxymethyl)phenol + D-Glucose 6-phosphate | cytosol | 3.2.1.86 | EFSG_RS15090 or EFSG_RS07965 or WP_002308640.1 or EFSG_RS08535 or WP_002308287.1 or WP_002294946.1 or EFSG_RS07970 or WP_002308762.1 or WP_002308322.1 or WP_002309643.1 or EFSG_RS06725 | -
alpha-D-Glucose 6-phosphate ketol-isomerase | D-Glucose 6-phosphate <=> beta-D-glucose 6-phosphate | cytosol | 5.3.1.9 | WP_002290415.1 or EFSG_RS08755 | -
beta-D-Glucose 6-phosphate ketol-isomerase | beta-D-glucose 6-phosphate <=> D-Fructose 6-phosphate | cytosol | 5.3.1.9 | WP_002290415.1 or EFSG_RS08755 | -
Phosphofructokinase | ATP + D-Fructose 6-phosphate => ADP + D-Fructose 1,6-bisphosphate + H+ | cytosol | 2.7.1.11 | 565659.3.2123_22.peg | -
Fructose-Bisphosphate Aldolase | D-Fructose 1,6-bisphosphate <=> Dihydroxyacetone phosphate + Glyceraldehyde 3-phosphate | cytosol | 4.1.2.13 | 565659.3.1918_5.peg or 565659.3.2375_5.peg | -
Triose-Phosphate Isomerase | Dihydroxyacetone phosphate <=> Glyceraldehyde 3-phosphate | cytosol | 5.3.1.1 | 565659.3.1276_45.peg | -
Glyceraldehyde-3-Phosphate Dehydrogenase | Glyceraldehyde 3-phosphate + NAD+ + phosphate <=> 3-Phospho-D-glyceroyl phosphate + H+ + NADH | cytosol | 1.2.1.12, 1.2.1.59 | 565659.3.1274_11.peg or 565659.3.769_11.peg | -
Diphosphoglyceromutase | 3-Phospho-D-glyceroyl phosphate <=> 2,3-bisphosphonato-D-glycerate(5-) + H+ | cytosol | 5.4.2.4 | EFSG_RS06230 | -
Phosphoglycerate Kinase | 3-Phospho-D-glycerate + ATP <=> 3-Phospho-D-glyceroyl phosphate + ADP | cytosol | 2.7.2.3 | 565659.3.1275_30.peg | -
Fructose-Bisphosphatase | D-Fructose 1,6-bisphosphate + H2O => D-Fructose 6-phosphate + phosphate | cytosol | 3.1.3.11 | 565659.3.1246_9.peg | -
Glucose-6-Phosphate Isomerase | D-Glucose 6-phosphate <=> D-Fructose 6-phosphate | cytosol | 5.3.1.9 | 565659.3.271_27.peg | -
phosphoglucomutase | beta D-Glucose 1-phosphate <=> beta-D-glucose 6-phosphate | cytosol | 5.4.2.2 | (EFSG_RS18145 or WP_002310736.1 or WP_002311048.1 or EFSG_RS19505 or EFSG_RS15520 or EFSG_RS06875) or (WP_002310736.1 or EFSG_RS18145 or EFSG_RS15520 or EFSG_RS19505 or WP_002311048.1 or EFSG_RS06875) | -
Phosphoglucomutase | D-Glucose 1-phosphate <=> D-Glucose 6-phosphate | cytosol | 5.4.2.2, 5.4.2.5, 5.4.2.8 | (EFSG_RS07980 or WP_002308155.1 or WP_002308642.1) or (EFSG_RS06875 or WP_002310736.1 or EFSG_RS18145 or EFSG_RS15520 or EFSG_RS19505 or WP_002311048.1) | -
Salicin 6 phosphate glucohydrolase | H2O + Salicin 6-phosphate => 2-(Hydroxymethyl)phenol + beta-D-glucose 6-phosphate | cytosol | 3.2.1.86 | (EFSG_RS07970 or WP_002308762.1 or WP_002308322.1 or WP_002309643.1 or EFSG_RS06725 or EFSG_RS15090 or EFSG_RS07965 or WP_002308640.1 or WP_002308287.1 or EFSG_RS08535 or WP_002294946.1) or (EFSG_RS15090 or EFSG_RS07965 or WP_002308640.1 or WP_002308287.1 or EFSG_RS08535 or WP_002294946.1 or EFSG_RS07970 or WP_002308322.1 or WP_002308762.1 or WP_002309643.1 or EFSG_RS06725) | -
Arbutin 6-phosphate glucohydrolase | Arbutin 6-phosphate + H2O => D-Glucose 6-phosphate + Hydroquinone | cytosol | 3.2.1.86 | EFSG_RS07970 or WP_002308762.1 or WP_002308322.1 or EFSG_RS06725 or WP_002309643.1 or EFSG_RS15090 or EFSG_RS07965 or WP_002308640.1 or WP_002294946.1 or WP_002308287.1 or EFSG_RS08535 | -
Arbutin 6-phosphate glucohydrolase | Arbutin 6-phosphate + H2O => beta-D-glucose 6-phosphate + Hydroquinone | cytosol | 3.2.1.86 | (EFSG_RS06725 or WP_002309643.1 or EFSG_RS07970 or WP_002308322.1 or WP_002308762.1 or WP_002308640.1 or WP_002308287.1 or EFSG_RS08535 or WP_002294946.1 or EFSG_RS15090 or EFSG_RS07965) or (WP_002308640.1 or EFSG_RS08535 or WP_002308287.1 or WP_002294946.1 or EFSG_RS15090 or EFSG_RS07965 or WP_002309643.1 or EFSG_RS06725 or EFSG_RS07970 or WP_002308762.1 or WP_002308322.1) | -
Acetyl Coenzyme A Synthetase | Acetate + ATP + CoA => Acetyl-CoA + AMP + Diphosphate | cytosol | 6.2.1.1 | - | -
pyruvate dehydrogenase (dihydrolipoamide) reversible | S-Acetyldihydrolipoamide + CoA <=> Acetyl-CoA + dihydrolipoamide | cytosol | 2.3.1.12 | EFSG_RS11575 | -
pyruvate dehydrogenase (dihydrolipoamide dehydrogenase) | dihydrolipoamide + NAD+ => H+ + lipoamide + NADH | cytosol | 1.8.1.4 | EFSG_RS11570 or EFSG_RS06245 | -
alpha-D-Hexose 1-phosphate 1,6-phosphomutase | alpha-D-Hexose 1-phosphate <=> alpha-D-Hexose 6-phosphate | cytosol | - | WP_002310736.1 or EFSG_RS18145 or EFSG_RS15520 or WP_002311048.1 or EFSG_RS19505 or EFSG_RS06875 | -
alcohol dehydrogenase (ethanol) | Ethanol + NAD+ <=> Acetaldehyde + H+ + NADH | cytosol | 1.1.1.1, 1.1.1.71 | (EFSG_RS15065 or EFSG_RS12945 or WP_002309750.1 or WP_002292500.1) or (EFSG_RS12945 or EFSG_RS15065 or WP_002292500.1 or WP_002309750.1) | -
6-phospho-beta-glucosidase | 6-Phospho-beta-D-glucosyl-(1,4)-D-glucose + H2O => D-Glucose 6-phosphate + D-glucose | cytosol | 3.2.1.86 | (EFSG_RS07970 or WP_002308322.1 or WP_002308762.1 or EFSG_RS06725 or WP_002309643.1 or EFSG_RS15090 or EFSG_RS07965 or WP_002308640.1 or WP_002294946.1 or EFSG_RS08535 or WP_002308287.1) or (EFSG_RS07970 or WP_002308322.1 or WP_002308762.1 or EFSG_RS06725 or WP_002309643.1 or EFSG_RS15090 or EFSG_RS07965 or WP_002308640.1 or EFSG_RS08535 or WP_002308287.1 or WP_002294946.1) | -
aldose 1-epimerase (glucose), reversible | beta D-glucose <=> D-glucose | cytosol | 5.1.3.3 | WP_002309552.1 or EFSG_RS18140 or EFSG_RS06140 or EFSG_RS18305 or EFSG_RS19510 | -
Hexokinase (D-Glucose:ATP) | ATP + D-glucose => ADP + D-Glucose 6-phosphate + H+ | cytosol | 2.7.1.1, 2.7.1.2 | EFSG_RS08935 or WP_002308870.1 | -
Enolase | D-Glycerate 2-phosphate <=> H2O + Phosphoenolpyruvate | cytosol | 4.2.1.11 | 565659.3.1277_3.peg | -
Pyruvate Kinase | ADP + H+ + Phosphoenolpyruvate => ATP + Pyruvate | cytosol | 2.7.1.40 | 565659.3.2124_36.peg | -
L-Lactate Dehydrogenase | L-lactate + NAD+ <=> H+ + NADH + Pyruvate | cytosol | 1.1.1.27 | (E6A31_RS12500 or WP_002309279.1 or EFSG_RS10845 or EFSG_RS16740) or (EFSG_RS10845 or EFSG_RS16740 or WP_002309279.1 or E6A31_RS12500) | -
fructose-1-phosphate kinase | ATP + D-Fructose 1-phosphate => ADP + D-Fructose 1,6-bisphosphate + H+ | cytosol | 2.7.1.56 | ((EFSG_RS12390 or EFSG_RS08135 or WP_002292062.1 or EFSG_RS09590 or WP_025476891.1) and (EFSG_RS19280 or WP_002309657.1 or WP_002290553.1 or EFSG_RS08135 or EFSG_RS13365 or EFSG_RS12390 or WP_002309811.1)) or (WP_002308124.1 or EFSG_RS06135) | -
ATPD-glucose 6-phosphotransferase | ATP + beta D-glucose => ADP + beta-D-glucose 6-phosphate + H+ | cytosol | 2.7.1.1 | EFSG_RS08935 or WP_002308870.1 | -
Phosphofructokinase | ATP + D-Tagatose 6-phosphate => ADP + H+ + D-Tagatose 1,6-biphosphate | cytosol | 2.7.1.11 | ((EFSG_RS12390 or EFSG_RS08135 or WP_002292062.1 or EFSG_RS09590 or WP_025476891.1) and (EFSG_RS12390 or WP_002309811.1 or WP_002290553.1 or EFSG_RS08135 or EFSG_RS13365 or WP_002309657.1 or EFSG_RS19280)) or (WP_002310395.1 or EFSG_RS16640) or (EFSG_RS12835 or EFSG_RS06815 or EFSG_RS18385) or WP_002307715.1 or (WP_002308124.1 or EFSG_RS06135) | -
Phosphoglycerate Mutase | D-Glycerate 2-phosphate <=> 3-Phospho-D-glycerate | cytosol | 5.4.2.1, 5.4.2.11, 5.4.2.12 | 565659.3.1143_33.peg or 565659.3.1402_33.peg or 565659.3.2570_33.peg or 565659.3.2571_33.peg or 565659.3.474_33.peg | -

Genes: EFSG_RS15090, EFSG_RS07965, WP_002308640.1, EFSG_RS08535, WP_002308287.1, WP_002294946.1, EFSG_RS07970, WP_002308762.1, WP_002308322.1, WP_002309643.1, EFSG_RS06725, WP_002310736.1, EFSG_RS18145, EFSG_RS15520, WP_002311048.1, EFSG_RS19505, EFSG_RS06875, EFSG_RS15065, EFSG_RS12945, WP_002309750.1, WP_002292500.1, EFSG_RS06230, 565659.3.1277_3.peg, 565659.3.1918_5.peg, 565659.3.2375_5.peg, 565659.3.1246_9.peg, EFSG_RS12390, EFSG_RS08135, WP_002292062.1, EFSG_RS09590, WP_025476891.1, EFSG_RS19280, WP_002309657.1, WP_002290553.1, EFSG_RS13365, WP_002309811.1, WP_002308124.1, EFSG_RS06135, WP_002290415.1, EFSG_RS08755, WP_002309552.1, EFSG_RS18140, EFSG_RS06140, EFSG_RS18305, EFSG_RS19510, 565659.3.1274_11.peg, 565659.3.769_11.peg, EFSG_RS08935, WP_002308870.1, E6A31_RS12500, WP_002309279.1, EFSG_RS10845, EFSG_RS16740, EFSG_RS11575, EFSG_RS11570, EFSG_RS06245, 565659.3.2123_22.peg, WP_002310395.1, EFSG_RS16640, EFSG_RS12835, EFSG_RS06815, EFSG_RS18385, WP_002307715.1, 565659.3.271_27.peg, 565659.3.1275_30.peg, 565659.3.1143_33.peg, 565659.3.1402_33.peg, 565659.3.2570_33.peg, 565659.3.2571_33.peg, 565659.3.474_33.peg, EFSG_RS07980, WP_002308155.1, WP_002308642.1, 565659.3.2124_36.peg, 565659.3.1276_45.peg